679190.3 (emmamglass/bacterialvaginosis_interactions): Pyruvate metabolism
Organism: Hoylesella buccalis ATCC 35310
5 reactions and 7 genes.
The model file names no subsystems; reactions are grouped by the subsystem or pathway that their identifiers have in BiGG, VMH, KEGG or MetaCyc, so a group may be only a fragment of its pathway.
The model names genes by KEGG entries, such as ssm:Spirs_2469. These are probably homologs, not this organism's own genes.

1. Glyoxalase Ii (rxn33079_c), EC 3.1.2.6
   (R)-S-Lactoylglutathione + H2O ⇌ D-Lactate + GSH + H+  (cytosol)
   Genes: ssm:Spirs_2469 or vig:BKP57_10295 or pdt:Prede_0649

2. Malate Dehydrogenase (Oxaloacetate Decarboxylating) (Nadp+) (rxn27983_c), EC 1.1.1.40
   L-Malate + NADP ⇌ NADPH + CO2 + Pyruvate  (cytosol)
   Genes: pdt:Prede_0531

3. ATP:pyruvate, water phosphotransferase (rxn33266_c), EC 2.7.9.2
   H2O + ATP + Pyruvate → Phosphate + AMP + Phosphoenolpyruvate + 3 H+  (cytosol)
   Genes: tte:TTE0164

4. NTP:pyruvate O2-phosphotransferase (rxn01667_c), EC 2.7.1.40
   NTP + Pyruvate ⇌ NDP + Phosphoenolpyruvate + H+  (cytosol)
   Genes: peo:AS203_08800

5. Ppdk (rxn20655_c), EC 2.7.9.1
   ATP + Phosphate + Pyruvate → PPi + AMP + Phosphoenolpyruvate + 2 H+  (cytosol)
   Genes: peo:AS203_02335

Genes: ssm:Spirs_2469, vig:BKP57_10295, pdt:Prede_0649, pdt:Prede_0531, tte:TTE0164, peo:AS203_02335, peo:AS203_08800